Cardiolipin Biosynthesis CL(i-12:0/a-13:0/a-25:0/a-15:0) (SMP0049538, PW050446)

Organism: Homo sapiens
Category: Metabolite Pathway / Disease

Description
Cardiolipin (CL) is an important component of the inner mitochondrial membrane where it constitutes about 20% of the total lipid composition. It is essential for the optimal function of numerous enzymes that are involved in mitochondrial energy metabolism. (Wikipedia) Cardiolipin biosynthesis occurs mainly in the mitochondria, but there also exists an alternative synthesis route for CDP-diacylglycerol that takes place in the endoplasmic reticulum. This second route may supplement this pathway. All membrane-localized enzymes are coloured dark green in the image. First, dihydroxyacetone phosphate (or glycerone phosphate) from glycolysis is used by the cytosolic enzyme glycerol-3-phosphate dehydrogenase [NAD(+)] to synthesize sn-glycerol 3-phosphate. Second, the mitochondrial outer membrane enzyme glycerol-3-phosphate acyltransferase esterifies an acyl-group to the sn-1 position of sn-glycerol 3-phosphate to form 1-acyl-sn-glycerol 3-phosphate (lysophosphatidic acid or LPA). Third, the enzyme 1-acyl-sn-glycerol-3-phosphate acyltransferase converts LPA into phosphatidic acid (PA or 1,2-diacyl-sn-glycerol 3-phosphate) by esterifying an acyl-group to the sn-2 position of the glycerol backbone. PA is then transferred to the inner mitochondrial membrane to continue cardiolipin synthesis. Fourth, magnesium-dependent phosphatidate cytidylyltransferase catalyzes the conversion of PA into CDP-diacylglycerol. Fifth, CDP-diacylglycerol--glycerol-3-phosphate 3-phosphatidyltransferase synthesizes phosphatidylglycerophosphate (PGP). Sixth, phosphatidylglycerophosphatase and protein-tyrosine phosphatase dephosphorylates PGP to form phosphatidylglycerol (PG). Last, cardiolipin synthase catalyzes the synthesis of cardiolipin by transferring a phosphatidyl group from a second CDP-diacylglycerol to PG. It requires a divalent metal cation cofactor. Newly synthesized cardiolipins undergo remodeling, a process carried out by the enzyme tafazzin. A mutated tafazzin gene disrupts this post-synthetic remodeling and causes Barth syndrome (BTHS), an X-linked human disease (PMID: 16973164). BTHS patients seem to lack acyl specificity and consequently, many potential cardiolipin species can exist (PMID: 16226238).

Reactions and transport
1. NADH + Dihydroxyacetone phosphate + Hydrogen Ion => NAD + Glycerol 3-phosphate; enzyme: Glycerol-3-phosphate dehydrogenase [NAD(+)], cytoplasmic (GPD1)
2. Isododecanoyl-CoA + Glycerol 3-phosphate => Coenzyme A + LPA(i-12:0/0:0); enzyme: Glycerol-3-phosphate acyltransferase 1, mitochondrial (GPAM)
3. LPA(i-12:0/0:0) + Anteisotridecanoyl-CoA => Coenzyme A + PA(i-12:0/a-13:0); enzyme: 1-acyl-sn-glycerol-3-phosphate acyltransferase epsilon (AGPAT5)
4. Cytidine triphosphate + PA(i-12:0/a-13:0) => CDP-DG(i-12:0/a-13:0) + Pyrophosphate; enzyme: Phosphatidate cytidylyltransferase 2 (CDS2); EC 2.7.7.41
5. CDP-DG(i-12:0/a-13:0) + Glycerol 3-phosphate => Cytidine monophosphate + PGP(i-12:0/a-13:0); enzyme: CDP-diacylglycerol--glycerol-3-phosphate 3-phosphatidyltransferase, mitochondrial (PGS1); EC 2.7.8.5
6. Water + PGP(i-12:0/a-13:0) => PG(i-12:0/a-13:0) + Phosphate; enzyme: Phosphatidylglycerophosphatase and protein-tyrosine phosphatase 1 (PTPMT1)
7. PG(i-12:0/a-13:0) + CDP-DG(a-25:0/a-15:0) => Cytidine monophosphate + CL(i-12:0/a-13:0/a-25:0/a-15:0); enzyme: Cardiolipin synthase (CRLS1)

Linked pathways
Glycolysis via Dihydroxyacetone phosphate

Proteins
Phosphatidate cytidylyltransferase 2 (CDS2, O95674); Cardiolipin synthase (CRLS1, Q9UJA2); CDP-diacylglycerol--glycerol-3-phosphate 3-phosphatidyltransferase, mitochondrial (PGS1, Q32NB8); Glycerol-3-phosphate acyltransferase 1, mitochondrial (GPAM, Q9HCL2); Glycerol-3-phosphate dehydrogenase [NAD(+)], cytoplasmic (GPD1, P21695); Phosphatidylglycerophosphatase and protein-tyrosine phosphatase 1 (PTPMT1, Q8WUK0); 1-acyl-sn-glycerol-3-phosphate acyltransferase epsilon (AGPAT5, Q9NUQ2)

Metabolites
Anteisotridecanoyl-CoA; CDP-DG(a-25:0/a-15:0); CDP-DG(i-12:0/a-13:0); CL(i-12:0/a-13:0/a-25:0/a-15:0); Coenzyme A; Cytidine monophosphate; Cytidine triphosphate; Dihydroxyacetone phosphate; Glycerol 3-phosphate; Hydrogen Ion; Isododecanoyl-CoA; LPA(i-12:0/0:0); NAD; NADH; PA(i-12:0/a-13:0); PG(i-12:0/a-13:0); PGP(i-12:0/a-13:0); Phosphate; Pyrophosphate; Water

References
PMID 16678169, PMID 21173190, PMID 22409430, PMID 18238778, PMID 16460752, PMID 24549054, PMID 7772607, PMID 14702039, PMID 17974005